A KEGG organism pathway
Organism: Pteropus vampyrus (Indian flying fox) (Eukaryotes > Animals > Mammals > Chiroptera)
The steps and any description are KEGG's general ones. This genome's genes are matched to them by orthology.

[Interactions and regulation (reference wiring, genes placed by orthology)]
  PTPRC activates HCK/LYN by dephosphorylation.
  HCK/LYN activates FCGR1A, 120584194 [FCGR3] and GAB2 by phosphorylation.
  GAB2 binds PIK3CB group (PIK3CB, PIK3CA, PIK3CD, PIK3R2, PIK3R1, 120620206 [PIK3R1_2_3]).
  PIK3CB group activates PLCG1/PLCG2 by binding.
  PIK3CB group indirectly activates the complex of DNM2 + AMPH/BIN1.
  PIK3CB group activates Phosphatidylinositol-3,4,5-trisphosphate.
  Phosphatidylinositol-3,4,5-trisphosphate binds PLCG1/PLCG2.
  Phosphatidylinositol-3,4,5-trisphosphate activates PLD1/PLD2 and AKT1/AKT2/AKT3.
  Phosphatidylinositol-3,4,5-trisphosphate indirectly activates MYO10.
  AKT1/AKT2/AKT3 activates RPS6KB2/RPS6KB1.
  PLCG1/PLCG2 activates D-myo-Inositol 1,4,5-trisphosphate and Diacylglycerol.
  Diacylglycerol activates PRKCD/PRKCE.
  PRKCD/PRKCE inhibits MARCKS/MARCKSL1 by phosphorylation.
  PRKCD/PRKCE activates RAF1 and PLA2G6.
  RAF1 activates MAP2K1 by phosphorylation.
  MAP2K1 activates MAPK1/MAPK3 by phosphorylation.
  MAPK1/MAPK3 activates PLA2G4A group (PLA2G4A, PLA2G4F, PLA2G4E, PLA2G4D, PLA2G4B).
  PLA2G4A group activates Arachidonate.
  PLA2G6 activates Arachidonate.
  PLD1/PLD2 activates SPHK2/SPHK1.
  PLD1/PLD2 activates Phosphatidate.
  Phosphatidate activates PIP5K1B/PIP5K1C/PIP5K1A and PLPP1/PLPP2/PLPP3.
  PLPP1/PLPP2/PLPP3 activates Diacylglycerol.
  PIP5K1B/PIP5K1C/PIP5K1A activates 1-Phosphatidyl-D-myo-inositol 4,5-bisphosphate.
  1-Phosphatidyl-D-myo-inositol 4,5-bisphosphate binds SCIN/GSN (indirect effect).
  1-Phosphatidyl-D-myo-inositol 4,5-bisphosphate activates WAS.
  WAS activates ACTR2 group (ACTR2, ACTR3, ACTR3B, ARPC5, ARPC5L, ARPC4, ARPC3, ARPC1B, ARPC1A, ARPC2).
  SPHK2/SPHK1 activates Sphingosine 1-phosphate.
  120584194 [FCGR3] binds SYK.
  120584194 [FCGR3] binds CRKL group (CRKL, CRK, 120614038 [CRK], 120609335 [CRK]) (indirect effect).
  SYK activates PIK3CB group and PLCG1/PLCG2 by phosphorylation.
  SYK indirectly activates PLD1/PLD2, ARF6 and VAV1/VAV3/VAV2.
  ARF6 activates PLD1/PLD2 and PIP5K1B/PIP5K1C/PIP5K1A.
  VAV1/VAV3/VAV2 activates RAC1/RAC2.
  VAV1/VAV3/VAV2 indirectly activates CDC42.
  CDC42 activates the complex of WAS + 120605297 [VASP].
  RAC1/RAC2 activates PIP5K1B/PIP5K1C/PIP5K1A and PAK1.
  RAC1/RAC2 indirectly activates WASF1/WASF2/WASF3 and ARF6.
  WASF1/WASF2/WASF3 activates ACTR2 group.
  PAK1 activates LIMK1/LIMK2 by phosphorylation.
  LIMK1/LIMK2 inhibits CFL1/CFL2 by phosphorylation.
  CRKL group activates DOCK1 by binding.
  DOCK1 activates RAC1/RAC2.
  FCGR1A binds SYK.
  FCGR1A binds CRKL group (indirect effect).
  120584192 [FCGR2B] binds INPP5D/INPPL1.
  LAT binds PIK3CB group.
  Calcium cation activates PRKCA/PRKCB/PRKCG and SCIN/GSN.
  PRKCA/PRKCB/PRKCG activates PLA2G6 and NCF1.
  ASAP3/ASAP1/ASAP2 activates ARF6.

[Genes]
  FCGR1A (120585164): high affinity immunoglobulin gamma Fc receptor I isoform X1 [K06498]
  120584194: low affinity immunoglobulin gamma Fc region receptor III-B-like isoform X1 [K06463]
  PTPRC (120619231): receptor-type tyrosine-protein phosphatase C [K06478; EC 3.1.3.48]
  HCK (120603531): tyrosine-protein kinase HCK [K08893; EC 2.7.10.2]
  LYN (120607236): tyrosine-protein kinase Lyn isoform X1 [K05854; EC 2.7.10.2]
  SYK (120594126): tyrosine-protein kinase SYK isoform X1 [K05855; EC 2.7.10.2]
  PIK3CB (120582132): phosphatidylinositol 4,5-bisphosphate 3-kinase catalytic subunit beta isoform isoform X1 [K00922; EC 2.7.1.153]
  PIK3CA (120596984): LOW QUALITY PROTEIN: phosphatidylinositol 4,5-bisphosphate 3-kinase catalytic subunit alpha isoform [K00922; EC 2.7.1.153]
  PIK3CD (120585845): LOW QUALITY PROTEIN: phosphatidylinositol 4,5-bisphosphate 3-kinase catalytic subunit delta isoform [K00922; EC 2.7.1.153]
  PIK3R2 (120606549): phosphatidylinositol 3-kinase regulatory subunit beta [K02649]
  PIK3R1 (120608247): phosphatidylinositol 3-kinase regulatory subunit alpha isoform X1 [K02649]
  120620206: phosphoinositide-3-kinase regulatory subunit alpha/beta/delta [K02649]
  AKT1 (120613959): RAC-alpha serine/threonine-protein kinase isoform X1 [K04456; EC 2.7.11.1]
  AKT2 (120595669): RAC-beta serine/threonine-protein kinase isoform X1 [K04456; EC 2.7.11.1]
  AKT3 (120619079): RAC-gamma serine/threonine-protein kinase isoform X1 [K04456; EC 2.7.11.1]
  RPS6KB2 (120584753): ribosomal protein S6 kinase beta-2 isoform X1 [K04688; EC 2.7.11.1]
  RPS6KB1 (120620825): ribosomal protein S6 kinase beta-1 isoform X1 [K04688; EC 2.7.11.1]
  PLCG1 (120603668): 1-phosphatidylinositol 4,5-bisphosphate phosphodiesterase gamma-1 isoform X1 [K01116; EC 3.1.4.11]
  PLCG2 (120622970): 1-phosphatidylinositol 4,5-bisphosphate phosphodiesterase gamma-2 [K05859; EC 3.1.4.11]
  PRKCD (120606307): protein kinase C delta type isoform X1 [K06068; EC 2.7.11.13]
  PRKCE (120621691): protein kinase C epsilon type [K18050; EC 2.7.11.13]
  RAF1 (120621476): RAF proto-oncogene serine/threonine-protein kinase isoform X1 [K04366; EC 2.7.11.1]
  MAP2K1 (120604492): dual specificity mitogen-activated protein kinase kinase 1 isoform X1 [K04368; EC 2.7.12.2]
  MAPK1 (120606851): mitogen-activated protein kinase 1 isoform X1 [K04371; EC 2.7.11.24]
  MAPK3 (120620121): LOW QUALITY PROTEIN: mitogen-activated protein kinase 3 [K04371; EC 2.7.11.24]
  PLA2G4A (120617546): cytosolic phospholipase A2 isoform X1 [K16342; EC 3.1.1.4]
  PLA2G4F (120622753): cytosolic phospholipase A2 zeta isoform X1 [K16342; EC 3.1.1.4]
  PLA2G4E (120622754): cytosolic phospholipase A2 epsilon [K16342; EC 3.1.1.4]
  PLA2G4D (120622755): cytosolic phospholipase A2 delta [K16342; EC 3.1.1.4]
  PLA2G4B (120622836): cytosolic phospholipase A2 beta [K16342; EC 3.1.1.4]
  PLA2G6 (120614822): 85/88 kDa calcium-independent phospholipase A2 isoform X1 [K16343; EC 3.1.1.4]
  MARCKS (120608736): myristoylated alanine-rich C-kinase substrate [K12561]
  MARCKSL1 (120581997): MARCKS-related protein [K13536]
  PLD1 (120604387): phospholipase D1 isoform X1 [K01115; EC 3.1.4.4]
  PLD2 (120607875): phospholipase D2 isoform X1 [K01115; EC 3.1.4.4]
  PLPP1 (120608183): phospholipid phosphatase 1 isoform X1 [K01080; EC 3.1.3.4, 3.1.3.113, 3.1.3.114, 3.1.3.115]
  PLPP2 (120599576): phospholipid phosphatase 2 isoform X1 [K01080; EC 3.1.3.4, 3.1.3.113, 3.1.3.114, 3.1.3.115]
  PLPP3 (120621720): phospholipid phosphatase 3 [K01080; EC 3.1.3.4, 3.1.3.113, 3.1.3.114, 3.1.3.115]
  SPHK2 (120606967): sphingosine kinase 2 isoform X1 [K04718; EC 2.7.1.91]
  SPHK1 (120600331): sphingosine kinase 1 isoform X1 [K04718; EC 2.7.1.91]
  PRKCA (120600384): protein kinase C alpha type [K02677; EC 2.7.11.13]
  PRKCB (120584534): protein kinase C beta type isoform X1 [K19662; EC 2.7.11.13]
  PRKCG (120616484): protein kinase C gamma type [K19663; EC 2.7.11.13]
  NCF1 (120591575): neutrophil cytosol factor 1 isoform X1 [K08011]
  SCIN (120602291): adseverin [K05768]
  GSN (120605764): gelsolin isoform X1 [K05768]
  VAV1 (120615458): proto-oncogene vav isoform X1 [K05730]
  VAV3 (120584964): guanine nucleotide exchange factor VAV3 isoform X1 [K05730]
  VAV2 (120618875): guanine nucleotide exchange factor VAV2 isoform X1 [K05730]
  CDC42 (120596202): cell division control protein 42 homolog isoform X1 [K04393]
  WAS (120587093): wiskott-Aldrich syndrome protein isoform X1 [K05747]
  120605297: vasodilator-stimulated phosphoprotein isoform X1 [K06274]
  ACTR2 (120621576): actin-related protein 2 [K17260]
  ACTR3 (120611917): actin-related protein 3 isoform X1 [K18584]
  ACTR3B (120601448): actin-related protein 3B isoform X1 [K18584]
  ARPC1B (120590924): actin-related protein 2/3 complex subunit 1B [K05757]
  ARPC1A (120590928): actin-related protein 2/3 complex subunit 1A [K05757]
  ARPC2 (120587648): actin-related protein 2/3 complex subunit 2 [K05758]
  ARPC3 (120616093): actin-related protein 2/3 complex subunit 3 isoform X1 [K05756]
  ARPC4 (120621444): actin-related protein 2/3 complex subunit 4 isoform X1 [K05755]
  ARPC5 (120617576): actin-related protein 2/3 complex subunit 5 [K05754]
  ARPC5L (120601754): actin-related protein 2/3 complex subunit 5-like protein [K05754]
  RAC1 (120616613): ras-related C3 botulinum toxin substrate 1 isoform X1 [K04392]
  RAC2 (120614848): ras-related C3 botulinum toxin substrate 2 [K07860]
  WASF1 (120608472): LOW QUALITY PROTEIN: wiskott-Aldrich syndrome protein family member 1 [K05753]
  WASF2 (120596193): LOW QUALITY PROTEIN: wiskott-Aldrich syndrome protein family member 2 [K05748]
  WASF3 (120602987): wiskott-Aldrich syndrome protein family member 3 [K06083]
  PAK1 (120590385): serine/threonine-protein kinase PAK 1 isoform X1 [K04409; EC 2.7.11.1]
  LIMK1 (120591538): LOW QUALITY PROTEIN: LIM domain kinase 1 [K05743; EC 2.7.11.1]
  LIMK2 (120602015): LIM domain kinase 2 isoform X1 [K05744; EC 2.7.11.1]
  CFL1 (120584831): cofilin-1 [K05765]
  CFL2 (120620757): cofilin-2 isoform X1 [K05765]
  PIP5K1B (120581436): phosphatidylinositol 4-phosphate 5-kinase type-1 beta isoform X1 [K00889; EC 2.7.1.68]
  PIP5K1C (120615366): phosphatidylinositol 4-phosphate 5-kinase type-1 gamma isoform X1 [K00889; EC 2.7.1.68]
  PIP5K1A (120585232): phosphatidylinositol 4-phosphate 5-kinase type-1 alpha isoform X1 [K00889; EC 2.7.1.68]
  ARF6 (120604459): ADP-ribosylation factor 6 [K07941]
  120614038: C-crk adapter molecule crk [K04438]
  CRKL (120606834): crk-like protein [K04438]
  120609335: C-crk adapter molecule crk [K04438]
  CRK (120621033): adapter molecule crk isoform X1 [K04438]
  DOCK1 (120581257): dedicator of cytokinesis protein 1 isoform X1 [K13708]
  ASAP3 (120596332): arf-GAP with SH3 domain, ANK repeat and PH domain-containing protein 3 isoform X1 [K12488]
  ASAP1 (120588719): arf-GAP with SH3 domain, ANK repeat and PH domain-containing protein 1 isoform X1 [K12488]
  ASAP2 (120622058): arf-GAP with SH3 domain, ANK repeat and PH domain-containing protein 2 isoform X1 [K12488]
  120584192: low affinity immunoglobulin gamma Fc region receptor II-like isoform X1 [K12560]
  INPP5D (120596806): phosphatidylinositol 3,4,5-trisphosphate 5-phosphatase 1 [K03084; EC 3.1.3.86]
  INPPL1 (120590298): phosphatidylinositol 3,4,5-trisphosphate 5-phosphatase 2 isoform X1 [K15909; EC 3.1.3.86]
  GAB2 (120590400): GRB2-associated-binding protein 2 isoform X1 [K08091]
  LAT (120620147): linker for activation of T-cells family member 1 [K07362]
  DNM2 (120610851): dynamin-2 isoform X1 [K23484; EC 3.6.5.5]
  AMPH (120591620): amphiphysin [K12562]
  BIN1 (120593423): myc box-dependent-interacting protein 1 isoform X1 [K12562]
  MYO10 (120586244): unconventional myosin-X isoform X1 [K12559]

[Compounds on the reference map, across all species]
Calcium cation; Diacylglycerol; Arachidonate; Phosphatidate; D-myo-Inositol 1,4,5-trisphosphate; 1-Phosphatidyl-D-myo-inositol 4,5-bisphosphate; Phosphatidylinositol-3,4,5-trisphosphate; Sphingosine 1-phosphate

The pathway described above: Fc gamma R-mediated phagocytosis - Pteropus vampyrus (Indian flying fox)
KEGG pathway pgig04666
Class: Organismal Systems > Immune system

Phagocytosis plays an essential role in host-defense mechanisms through the uptake and destruction of infectious pathogens. Specialized cell types including macrophages, neutrophils, and monocytes take part in this process in higher organisms. After opsonization with antibodies (IgG), foreign extracellular materials are recognized by Fc gamma receptors. Cross-linking of Fc gamma receptors initiates a variety of signals mediated by tyrosine phosphorylation of multiple proteins, which lead through the actin cytoskeleton rearrangements and membrane remodeling to the formation of phagosomes. Nascent phagosomes undergo a process of maturation that involves fusion with lysosomes. The acquisition of lysosomal proteases and release of reactive oxygen species are crucial for digestion of engulfed materials in phagosomes.

[Related pathways]
  Calcium signaling pathway; Lysosome; Endocytosis; Regulation of actin cytoskeleton
